AGORA2 Enterococcus faecalis ERV93, a genome-scale metabolic model of Enterococcus faecalis ERV93: subsystems with one or two reactions

Cyanoamino acid metabolism
- L-3-Cyanoalanine + 2 H+ <-> 3-Aminopropiononitrile + CO2 in the cytosol. 3-cyano-L-alanine carboxy-lyase (3-aminopropiononitrile-forming), encoded by WP_002355939.1.
- (Z)-Phenylacetaldehyde oxime <-> Benzyl cyanide + H2O in the cytosol. (Z)-phenylacetaldehyde-oxime hydro-lyase, encoded by HMPREF1343_RS03875 or WP_002415897.1.

Carbon fixation pathways in prokaryotes
- 3-hydroxypropanoyl-CoA(4-) <-> H2O + acryloyl-CoA(4-) in the cytosol. 3-Hydroxypropionyl-CoA hydro-lyase, encoded by WP_002357164.1.

Aminobenzoate degradation
- 4-nitrophenyl phosphate(2-) + H2O -> H+ + phosphate + 4-Hydroxynitrobenzene, p-Nitrophenol in the cytosol. 4-Nitrophenyl phosphate phosphohydrolase (EC 3.1.3.1, 3.1.3.2, 3.1.3.41), encoded by WP_002361977.1 or WP_010715449.1 or HMPREF1343_RS05785.

Methane metabolism
- D-arabino-6-Phospho-hex-3-ulose <-> D-Fructose 6-phosphate in the cytosol. 6-phospho-3-hexuloisomerase (EC 5.3.1.27), encoded by WP_002382853.1 or HMPREF1343_RS18565.

Tropane, piperidine and pyridine alkaloid biosynthesis
- Acetyl-CoA + Pseudotropine <-> Acetylpseudotropine + CoA in the cytosol. acetyl-CoA:pseudotropine O-acetyltransferase, encoded by HMPREF1343_RS10530.
- Acyl coenzyme A + Pseudotropine <-> CoA + H+ + O-Acylpseudotropine in the cytosol. acyl-CoA:pseudotropine O-acyltransferase, encoded by HMPREF1343_RS10530.

Ascorbate and aldarate metabolism
- L-ascorbate-6-phosphate + H2O -> 3-keto-L-gulonate-6-phosphate + H+ in the cytosol. L-ascorbate 6-phosphate lactonase (EC 3.1.1.-), encoded by HMPREF1343_RS12935.
- D-Galactarate -> 5-Dehydro-4-deoxy-D-glucarate + H2O in the cytosol. galactarate dehydratase (EC 4.2.1.42), encoded by HMPREF1343_RS08540 or WP_002383751.1 or HMPREF1343_RS08630 or WP_002359895.1.

Atrazine degradation
- Biuret + H2O <-> Allophanate + Ammonium in the cytosol. biuret amidohydrolase, encoded by HMPREF1343_RS17930 or WP_002371656.1 or WP_002383270.1 or HMPREF1343_RS15600.
- Biuret + H2O + H+ <-> CO2 + Ammonium + Urea in the cytosol. Biuret amidohydrolase, encoded by WP_002383270.1 or HMPREF1343_RS17930 or WP_002371656.1 or HMPREF1343_RS15600.

C5-branched dibasic acid metabolism
- (3S)-Citryl-CoA <-> Acetyl-CoA + H+ + Oxaloacetate in the cytosol. (3S)-citryl-CoA oxaloacetate-lyase (acetyl-CoA-forming), encoded by WP_002415850.1.
- 2-Oxobutanoate + CO2 <-> H+ + Methyloxaloacetate in the cytosol. methyloxaloacetate carboxy-lyase (2-oxobutanoate-forming), encoded by WP_002355778.1 or HMPREF1343_RS06535.

Caffeine metabolism
- trans-caffeate + H+ <-> 3,4-Dihydroxystyrene + CO2 in the cytosol. Caffeate carboxy-lyase, encoded by WP_002355939.1.

Toluene degradation
- 4-Methylmuconolactone <-> 3-Methylmuconolactone in the cytosol. 4-Carboxymethyl-4-methylbut-2-en-1,4-olide methylmutase, encoded by WP_002365766.1.

Nicotine degradation
- 2,3-Dimethylmalate <-> Propionate + Pyruvate in the cytosol. 2,3-Dimethylmalate pyruvate-lyase, encoded by WP_002373211.1.

Vitamin C metabolism
- (4R,5S)-4,5,6-trihydroxy-2,3-dioxohexanoate + H2O -> CO2 + L-lyxonate in the cytosol. 2, 3-Dioxo-L-Gulonate Decarboxylase (L-Lyxonate-Forming) (EC 4.1.1.-), encoded by WP_002355939.1.
- (4R,5S)-4,5,6-trihydroxy-2,3-dioxohexanoate + H2O -> CO2 + L-xylonate in the cytosol. 2, 3-Dioxo-L-Gulonate Decarboxylase (L-Xylonate-Forming) (EC 4.1.1.-), encoded by WP_002355939.1.

Heparan sulfate degradation
- H2O + Lactulose -> D-Fructose + D-Galactose in the cytosol. B-galactosidase (Lactulose), encoded by 1134800.3.1933_15.peg or 1134800.3.2922_15.peg.

Bile acid metabolism
- Glycodeoxycholic Acid + H2O -> deoxycholic acid + Glycine + H+ in the extracellular space. Glycodeoxycholate hydrolysis by bile salt hydrolase (EC 3.5.1.24), encoded by WP_002382620.1 or WP_002417045.1 or WP_002382428.1 or WP_002382241.1 or WP_002382643.1 or WP_002383874.1 or WP_002357562.1 or WP_002366997.1.
- H2O + Taurodeoxycholic acid -> deoxycholic acid + Taurine in the extracellular space. Taurodeoxycholate hydrolysis by bile salt hydrolase (EC 3.5.1.24), encoded by WP_002383874.1 or WP_002382643.1 or WP_002357562.1 or WP_002366997.1 or WP_002382428.1 or WP_002382241.1 or WP_002417045.1 or WP_002382620.1.

Geraniol degradation
- Geranyl diphosphate + H2O <-> (3R)-Linalool + Diphosphate in the cytosol. geranyl-diphosphate diphosphate-lyase [(3R)-linalool-forming], encoded by HMPREF1343_RS06715 or WP_002355823.1.
- H2O + NAD+ + trans-Citral <-> Geranic acid + 2 H+ + NADH in the cytosol. geranial:NAD+ oxidoreductase, encoded by HMPREF1343_RS08920 or WP_002382160.1.

tRNA Charging
- L-Glutamyl-tRNA(Glu) + H+ + NADPH -> L-Glutamate 1-semialdehyde + NADP+ + tRNA (Glu) in the cytosol. glutamyl-tRNA reductase (EC 1.2.1.70), no gene assigned.
- ATP + L-glutamate + tRNA (Glu) -> AMP + L-Glutamyl-tRNA(Glu) + Diphosphate in the cytosol. Glutamyl-tRNA synthetase (EC 6.1.1.17), encoded by HMPREF1343_RS16740.

Tetrahydrobiopterin metabolism
- GTP + H2O -> 7,8-dihydroneopterin 3-triphosphate(4-) + Formate + H+ in the cytosol. GTP Cyclohydrolase I (EC 3.5.4.16), encoded by 1134800.3.2149_1.peg.

Xylene degradation
- 2-Hydroxy-3-carboxy-6-oxo-7-methylocta-2,4-dienoate + H+ <-> 2-Hydroxy-6-oxo-7-methylocta-2,4-dienoate + CO2 in the cytosol. 2-Hydroxy-3-carboxy-6-oxo-7-methylocta-2,4-dienoate carboxy-lyase, encoded by WP_002355939.1.

Glycosphingolipid metabolism
- gibberellin A1(1-) + H2O -> GA2 + D-Galactose in the cytosol. Beta-Galactosidase (EC 3.2.1.23), encoded by WP_033591986.1 or HMPREF1343_RS09860.

Biosynthesis of siderophore group nonribosomal peptides
- H2O + Isochorismate -> 2,3-Dihydro-2,3-dihydroxybenzoate + Pyruvate in the cytosol. isochorismatase (EC 3.3.2.1), encoded by HMPREF1343_RS17830 or WP_002383189.1.

Lipopolysaccharide biosynthesis
- CTP + 3-Deoxy-D-manno-2-octulosonate -> CMP-3-deoxy-D-manno-octulosonate + Diphosphate in the cytosol. 3-deoxy-manno-octulosonate cytidylyltransferase (EC 2.7.7.38), encoded by WP_002359680.1 or HMPREF1343_RS04130.
- dTDP-4-dehydro-6-deoxy-L-mannose(2-) + H+ + NADPH <-> dTDP-L-rhamnose + NADP+ in the cytosol. dTDP-4-dehydrorhamnose reductase, reversible (EC 1.1.1.133), encoded by HMPREF1343_RS08625 or HMPREF1343_RS08625.

Histone phosphorylation
- Protein serine <-> [Protein]-D-serine in the cytosol. [Protein]-L-serine epimerase, encoded by WP_010773471.1 or HMPREF1343_RS12955.
- ATP + Protein histidine -> ADP + H+ + Protein N-pros-phosphohistidine in the cytosol. ATP:protein-L-histidine N(pi)-phosphotransferase, encoded by WP_002357064.1 or HMPREF1343_RS08180.

Limonene and pinene degradation
- cis-2-Methyl-5-isopropylhexa-2,5-dienal + H2O + NAD+ <-> cis-2-Methyl-5-isopropylhexa-2,5-dienoic acid + 2 H+ + NADH in the cytosol. cis-2-Methyl-5-isopropylhexa-2,5-dienal dehydrogenase, encoded by WP_002382160.1 or HMPREF1343_RS08920.
- H2O + NAD+ + trans-2-Methyl-5-isopropylhexa-2,5-dienal <-> 2 H+ + NADH + trans-2-Methyl-5-isopropylhexa-2,5-dienoic acid in the cytosol. trans-2-Methyl-5-isopropylhexa-2,5-dienal dehydrogenase, encoded by HMPREF1343_RS08920 or WP_002382160.1.

Primary amine metabolism
- H2O + N-Methyl-2-oxoglutaramate <-> 2-Oxoglutarate + methylammonium in the cytosol. N-Methyl-2-oxoglutaramate methylamidohydrolase, encoded by WP_002383254.1 or WP_002383007.1 or WP_002417332.1 or WP_002416491.1 or WP_002416942.1.

Chloroalkane and chloroalkene degradation
- Acetaldehyde + CO2 -> H+ + 3-oxopropanoate in the cytosol. 3-oxopropanoate synthase (EC 4.1.1.-), encoded by WP_002355939.1.

Unassigned
- H+ + Oxaloacetate -> CO2 + Pyruvate in the cytosol. Oxaloacetate Decarboxylase (EC 1.1.1.38, 1.1.1.40, 4.1.1.-, 4.1.1.3), encoded by HMPREF1343_RS04825 or HMPREF1343_RS04865 or HMPREF1343_RS04860 or HMPREF1343_RS04820 or (WP_002355778.1 or HMPREF1343_RS06535).
- ATP + D-glycerate -> 3-Phospho-D-glycerate + ADP + H+ in the cytosol. ATP:(R)-Glycerate 3-Phosphotransferase Ec:2.7.1.31, encoded by WP_002382633.1 or HMPREF1343_RS11535 or HMPREF1343_RS18730.

Oxidative phosphorylation
- H2O + Diphosphate -> H+ + 2 phosphate in the cytosol. Inorganic Diphosphatase (EC 3.6.1.1), encoded by WP_002360265.1 or HMPREF1343_RS10770.

Lipoate metabolism
- ATP + Lipoate <-> lipoyl-AMP(1-) + Diphosphate in the cytosol. RE1944 (EC 2.3.1.65), encoded by HMPREF1343_RS13980 or HMPREF1343_RS04390.

Taurine and hypotaurine metabolism
- H2O + Hypotaurine + NAD+ <-> H+ + NADH + Taurine in the cytosol. Hypotaurine:NAD+ Oxidoreductase, encoded by WP_002354732.1.
- L-arginine + Taurine <-> Ornithine + Taurocyamine in the cytosol. L-arginine:taurine amidinotransferase, encoded by HMPREF1343_RS07125.

CoA catabolism
- N-[(R)-pantothenoyl]-L-cysteinate + ATP <-> N-((R)-4-Phosphopantothenoyl)-L-cysteine + ADP + H+ in the cytosol. ATP:Pantothenate 4-Phosphotransferase (EC 2.7.1.33), encoded by HMPREF1343_RS16395.

Bile acid synthesis
- NAD+ + 5beta-cholestane-3alpha,7alpha,26-triol <-> H+ + NADH + 3alpha,7alpha-dihydroxy-5beta-cholestan-26-al in the cytosol. Alcohol Dehydrogenase Bile Acid Biosynthesis, encoded by HMPREF1343_RS10660 or WP_002359028.1 or HMPREF1343_RS13930 or HMPREF1343_RS06520 or WP_002382342.1.